AGORA2 Acinetobacter baumannii NIPH 67: Biotin metabolism
Organism: Acinetobacter baumannii NIPH 67
15 reactions and 7 genes.

reaction | equation | compartment | EC | gene rule | PMID
8-amino-7-oxononanoate synthase | L-alanine + H+ + Pimeloyl-CoA ⇌ 8-Amino-7-oxononanoate + CO2 + CoA | cytosol | 2.3.1.47 | - | -
adenosylmethionine-8-amino-7-oxononanoate transaminase | 8-Amino-7-oxononanoate + S-Adenosyl-L-methionine ⇌ S-Adenosyl-4-methylthio-2-oxobutanoate + 7,8-Diaminononanoate | cytosol | 2.6.1.62 | 1217627.3.2941.peg | -
dethiobiotin synthase | ATP + CO2 + 7,8-Diaminononanoate → ADP + Dethiobiotin + 3 H+ + phosphate | cytosol | 6.3.3.3 | 1217627.3.2938.peg | -
Biotin synthase | S-Adenosyl-L-methionine + Dethiobiotin + Sulfur → Biotin + 5-Deoxyadenosine + H+ + L-methionine | cytosol | 2.8.1.6 | 1217627.3.2088.peg | -
biotin-carboxyl-carrier-protein:carbon-dioxide ligase (ADP-forming) | Holocarboxylase (biotin covalent bound to Lys residue of apoC) + ATP + Bicarbonate → ADP + Carboxybiotin-carboxyl-carrier protein + H+ + phosphate | cytosol | - | (F917_RS11165 or F917_RS16180) and (F917_RS11160 or F917_RS16180) and unknown genes | -
Malonyl-CoA methyltransferase BioC | S-Adenosyl-L-methionine + Malonyl-CoA → S-Adenosyl-L-homocysteine + Malonyl-CoA methyl ester | cytosol | 2.1.1.197 | - | -
Malonyl-CoA condensation catalyzed by FabH | H+ + Malonyl-[acyl-carrier protein] + Malonyl-CoA methyl ester → 3-ketoglutaryl-ACP methyl ester + CO2 + CoA | cytosol | - | - | -
3-ketoacyl-ACP-reductase (FabG) | 3-ketoglutaryl-ACP methyl ester + H+ + NADPH → 3-hydroxyglutaryl-ACP methyl ester + NADP+ | cytosol | - | - | -
3-hydroxyacyl-ACP-dehydratase (FabZ) | 3-hydroxyglutaryl-ACP methyl ester → Enoylglutaryl-ACP methyl ester + H2O | cytosol | - | - | -
Enoyl-ACP-reductase (FabI) | Enoylglutaryl-ACP methyl ester + H+ + NADPH → Glutaryl-ACP methyl ester + NADP+ | cytosol | - | - | -
Glutaryl-ACP condensation catalyzed by FabB or FabF | Glutaryl-ACP methyl ester + H+ + Malonyl-[acyl-carrier protein] → 3-ketopimeloyl-ACP methyl ester + acyl carrier protein + CO2 | cytosol | - | - | -
3-ketoacyl-ACP-reductase (FabG) | 3-ketopimeloyl-ACP methyl ester + H+ + NADPH → 3-hydroxypimeloyl-ACP methyl ester + NADP+ | cytosol | - | - | -
3-hydroxyacyl-ACP-dehydratase (FabZ) | 3-hydroxypimeloyl-ACP methyl ester → Enoylpimeloyl-ACP methyl ester + H2O | cytosol | - | - | -
Enoyl-ACP-reductase (FabI) | Enoylpimeloyl-ACP methyl ester + H+ + NADPH → NADP+ + Pimeloyl-ACP methyl ester | cytosol | - | - | -
Cleavage of ester from pimeloyl-ACP methyl ester (BioH) | H2O + Pimeloyl-ACP methyl ester → H+ + methanol + Pimeloyl-ACP | cytosol | 3.1.1.85 | 1217627.3.2942_6.peg | -